One subsystem of output_orthofinder_from_ec042 (PaulineGHG/aucomana), a genome-scale metabolic model of an organism or community that the file does not name: 7 reactions and 14 genes.

reaction | equation | compartment | EC | gene rule | PMID
aconitate hydratase 1 (citrate hydro-lyase 1) | citrate <=> cis-aconitate + H2O | cytosol | - | (EcHS_A0825) or (EcHS_A1387) or (EcHS_A0122) | -
cis-aconitate hydratase | cis-aconitate + H2O <=> D-threo-isocitrate | cytosol | - | (EcHS_A0825) or (EcHS_A1387) or (EcHS_A0122) | -
fumarate hydratase class I, anaerobic | (S)-malate <=> H2O + fumarate | cytosol | - | (EcHS_A1686) or (EcHS_A1687) or (EcHS_A4363) | -
fumarate reductase | a menaquinol + fumarate <=> a menaquinone + succinate | cytosol | - | (EcHS_A4397) or (EcHS_A4395) or (EcHS_A4396) or (EcHS_A4398) | -
succinyl-CoA synthetase beta chain | succinate + CoA + ATP <=> succinyl-CoA + ADP + phosphate | cytosol | - | EcHS_A0775 | -
NAD-dependent malic enzyme | (S)-malate + NAD+ <=> oxaloacetate + NADH + H+ | cytosol | - | (EcHS_A3425) or (EcHS_A1564) | -
citrate lyase beta chain | (3S)-citryl-CoA <=> oxaloacetate + acetyl-CoA | cytosol | - | EcHS_A0667 | -

Subsystem: reductive TCA cycle II